A KEGG organism pathway
Organism: Burkholderia thailandensis H0587 (Prokaryotes > Bacteria > Betaproteobacteria > Burkholderia)
Derived from the reference map by orthology, which does not show that the pathway is active here.

## Reaction sequence 1
(1) 5-Phospho-alpha-D-ribose 1-diphosphate <=> 1-(5-Phospho-D-ribosyl)-ATP. 1-(5-Phospho-D-ribosyl)-ATP + Diphosphate <=> ATP + 5-Phospho-alpha-D-ribose 1-diphosphate (R01071, EC 2.4.2.17). Catalysed by ATP phosphoribosyltransferase: hisG (BTL_653); ATP phosphoribosyltransferase regulatory subunit: hisZ (BTL_1919).
(2) 1-(5-Phospho-D-ribosyl)-ATP => Phosphoribosyl-AMP. 1-(5-Phospho-D-ribosyl)-ATP + H2O <=> Phosphoribosyl-AMP + Diphosphate (R04035, EC 3.6.1.31). Catalysed by phosphoribosyl-ATP pyrophosphohydrolase: hisE (BTL_662).
(3) Phosphoribosyl-AMP => 5-(5-Phospho-D-ribosylaminoformimino)-1-(5-phosphoribosyl)-imidazole-4-carboxamide. Phosphoribosyl-AMP + H2O <=> 5-(5-Phospho-D-ribosylaminoformimino)-1-(5-phosphoribosyl)-imidazole-4-carboxamide (R04037, EC 3.5.4.19). Catalysed by phosphoribosyl-AMP cyclohydrolase: BTL_661.
(4) 5-(5-Phospho-D-ribosylaminoformimino)-1-(5-phosphoribosyl)-imidazole-4-carboxamide <=> N-(5'-Phospho-D-1'-ribulosylformimino)-5-amino-1-(5''-phospho-D-ribosyl)-4-imidazolecarboxamide (R04640, EC 5.3.1.16). Catalysed by phosphoribosylformimino-5-aminoimidazole carboxamide ribotide isomerase: hisA (BTL_659).
(5) N-(5'-Phospho-D-1'-ribulosylformimino)-5-amino-1-(5''-phospho-D-ribosyl)-4-imidazolecarboxamide => D-erythro-1-(Imidazol-4-yl)glycerol 3-phosphate. N-(5'-Phospho-D-1'-ribulosylformimino)-5-amino-1-(5''-phospho-D-ribosyl)-4-imidazolecarboxamide + L-Glutamine <=> D-erythro-1-(Imidazol-4-yl)glycerol 3-phosphate + 1-(5'-Phosphoribosyl)-5-amino-4-imidazolecarboxamide + L-Glutamate (R04558, EC 4.3.2.10). Catalysed by imidazole glycerol-phosphate synthase subunit HisF: hisF (BTL_660); imidazole glycerol-phosphate synthase subunit HisH: hisH (BTL_658).
(6) D-erythro-1-(Imidazol-4-yl)glycerol 3-phosphate => 3-(Imidazol-4-yl)-2-oxopropyl phosphate. D-erythro-1-(Imidazol-4-yl)glycerol 3-phosphate <=> 3-(Imidazol-4-yl)-2-oxopropyl phosphate + H2O (R03457, EC 4.2.1.19). Catalysed by imidazoleglycerol-phosphate dehydratase: BTL_656.
(7) 3-(Imidazol-4-yl)-2-oxopropyl phosphate <=> L-Histidinol phosphate. L-Histidinol phosphate + 2-Oxoglutarate <=> 3-(Imidazol-4-yl)-2-oxopropyl phosphate + L-Glutamate (R03243, EC 2.6.1.9). Catalysed by histidinol-phosphate aminotransferase: hisC (BTL_3254), hisC (BTL_655).
(8) L-Histidinol phosphate => L-Histidinol. L-Histidinol phosphate + H2O <=> L-Histidinol + Orthophosphate (R03013, EC 3.1.3.15). Catalysed by histidinol-phosphatase: BTL_1006.
(9) L-Histidinol => L-Histidinal. L-Histidinol + NAD+ <=> L-Histidinal + NADH + H+ (R03012, EC 1.1.1.23). Catalysed by histidinol dehydrogenase: hisD (BTL_654).
(10) L-Histidinal => L-Histidine. L-Histidinal + H2O + NAD+ <=> L-Histidine + NADH + H+ (R01163, EC 1.1.1.23). Catalysed by histidinol dehydrogenase: hisD.

## Reaction sequence 2
(1) L-Histidine => Urocanate. L-Histidine <=> Urocanate + Ammonia (R01168, EC 4.3.1.3). Catalysed by histidine ammonia-lyase: hutH (BTL_1512).
(2) Urocanate => 4-Imidazolone-5-propanoate. 4-Imidazolone-5-propanoate <=> Urocanate + H2O (R02914, EC 4.2.1.49). Catalysed by urocanate hydratase: hutU (BTL_1514).
(3) 4-Imidazolone-5-propanoate => N-Formimino-L-glutamate. 4-Imidazolone-5-propanoate + H2O <=> N-Formimino-L-glutamate (R02288, EC 3.5.2.7). Catalysed by imidazolonepropionase: hutI (BTL_1516).
(4) N-Formimino-L-glutamate => N-Formyl-L-glutamate. N-Formimino-L-glutamate + H2O <=> N-Formyl-L-glutamate + Ammonia (R02286, EC 3.5.3.13). Catalysed by formimidoylglutamate deiminase: hutF (BTL_1517).
(5) N-Formyl-L-glutamate => L-Glutamate. N-Formyl-L-glutamate + H2O <=> Formate + L-Glutamate (R00525, EC 3.5.1.68). Catalysed by N-formylglutamate deformylase: hutG (BTL_1518).

## Further reactions
* L-Glutamate + L-Cysteine => gamma-L-Glutamyl-L-cysteine. ATP + L-Glutamate + L-Cysteine <=> ADP + Orthophosphate + gamma-L-Glutamyl-L-cysteine (R00894, EC 6.3.2.2). Catalysed by glutamate---cysteine ligase: gshA (BTL_261), gshA (BTL_3316).
* L-Histidine => Hercynine. L-Histidine + 3 S-Adenosyl-L-methionine + H+ <=> Hercynine + 3 S-Adenosyl-L-homocysteine (R01169, EC 2.1.1.44). Catalysed by L-histidine Nalpha-methyltransferase: egtD (BTL_4476).
* Imidazole-4-acetaldehyde => Imidazole-4-acetate. Imidazole-4-acetaldehyde + NAD+ + H2O <=> Imidazole-4-acetate + NADH + H+ (R04065, EC 1.2.1.3). Catalysed by aldehyde dehydrogenase (NAD+): BTL_1946, BTL_2816.

Name of this pathway: Histidine metabolism - Burkholderia thailandensis H0587
KEGG pathway btz00340
Class: Metabolism > Amino acid metabolism

## Modules complete in this genome
* Histidine biosynthesis, PRPP => histidine (M00026)
* Histidine degradation, histidine => N-formiminoglutamate => glutamate (M00045)
